Lactobacillus plantarum WHE 92 (Tjmoutinho/Lactobacillus): Vitamin B6 metabolism
Organism: Lactiplantibacillus plantarum WHE 92
7 reactions and 5 genes.
The model file names no subsystems; reactions are grouped by the subsystem or pathway that their identifiers have in BiGG, VMH, KEGG or MetaCyc, so a group may be only a fragment of its pathway.

reaction | equation | compartment | EC | gene rule | PMID
rxn01331_c: D-erythrose 4-phosphate:NAD+ oxidoreductase | H2O + NAD + D-Erythrose4-phosphate → NADH + 2 H+ + 4-Phosphoerythronate | cytosol | 1.2.1.72 | 1390373_._4_._peg_._2720 | -
rxn00124_c: ATP:pyridoxal 5'-phosphotransferase | ATP + Pyridoxal ⇌ ADP + Pyridoxal phosphate + H+ | cytosol | 2.7.1.35 | 1390373_._4_._peg_._1372 | -
rxn03446_c: O-Phospho-4-hydroxy-L-threonine phospho-lyase (adding water) | H2O + 4-(Phosphonooxy)-threonine → Phosphate + 4-Hydroxy-L-threonine | cytosol | 4.2.3.1 | 1390373_._4_._peg_._959 or 1390373_._4_._peg_._960 | -
rxn01396_c: ATP:pyridoxine 5'-phosphotransferase | ATP + Pyridoxol ⇌ ADP + H+ + Pyridoxine phosphate | cytosol | 2.7.1.-, 2.7.1.35 | 1390373_._4_._peg_._1372 | -
rxn01807_c: ATP:pyridoxal 5'-phosphotransferase | ATP + PM ⇌ ADP + H+ + Pyridoxamine phosphate | cytosol | 2.7.1.35 | 1390373_._4_._peg_._1372 | -
rxn03445_c: O-Phospho-4-hydroxy-L-threonine:2-oxoglutarate aminotransferase | 2-Oxoglutarate + 4-(Phosphonooxy)-threonine ⇌ L-Glutamate + 2-Oxo-3-hydroxy-4-phosphobutanoate | cytosol | 2.6.1.52 | 1390373_._4_._peg_._1898 | -
rxn05144_c: Pyridoxal 5-phosphate synthase | L-Glutamine + Glyceraldehyde3-phosphate + D-Ribulose5-phosphate → 3 H2O + Phosphate + Pyridoxal phosphate + L-Glutamate + H+ | cytosol | - | - | -

Genes: 1390373_._4_._peg_._2720, 1390373_._4_._peg_._1372, 1390373_._4_._peg_._959, 1390373_._4_._peg_._960, 1390373_._4_._peg_._1898